One subsystem of 242619.8 (emmamglass/PATHGENN), a genome-scale metabolic model of Porphyromonas gingivalis W83: 62 reactions and 54 genes.
The model file names no subsystems; reactions are grouped by the subsystem or pathway that their identifiers have in BiGG, VMH, KEGG or MetaCyc, so a group may be only a fragment of its pathway.
Gene identifiers with a prefix, such as psey:GU243_10370, appear to be sequence matches in KEGG and can belong to other species.

- APS + PPi -> Sulfate + ATP in the cytosol. Sulfate Adenylyltransferase (EC 2.7.7.4), encoded by psey:GU243_10370 or noa:BKM31_10935 or bju:BJ6T_83700 or nde:NIDE0411 or asz:ASN_3690 or asw:CVS48_27370.
- ATP -> cAMP + PPi + H+ in the cytosol. Adenylate Cyclase, Nucleus (EC 4.6.1.1), encoded by lep:Lepto7376_4199 or lfs:HFV01_24045 or pgi:PG_1282 or lbo:LBWT_16550.
- H2O + cAMP -> AMP + H+ in the cytosol. Adenosine 3',5'-Phosphate 5'-Nucleotidohydrolase, Nucleus (EC 3.1.4.17, 3.1.4.53), encoded by pms:KNP414_03441.
- GTP -> cGMP + PPi + H+ in the cytosol. Guanylate Cyclase, Nucleus (EC 4.6.1.1, 4.6.1.2), encoded by lep:Lepto7376_4199 or lfs:HFV01_24045 or pgi:PG_1282 or lbo:LBWT_16550.
- H2O + ATP -> ADP + Phosphate + H+ in the cytosol. 3.6.4.9-RXN (EC 3.6.1.15, 3.6.1.3, 3.6.1.5), encoded by pgn:PGN_0492 or laj:A0128_13885 or enn:FRE64_03315.
- ATP + APS <-> 3-phosphoadenylylsulfate + ADP + H+ in the cytosol. Adenylylsulfate Kinase (EC 2.7.1.25), encoded by noa:BKM31_10935 or bju:BJ6T_83700 or nde:NIDE0411 or asz:ASN_3690.
- ATP + GTP <-> Guanosine 5'-triphosphate,3'-diphosphate + AMP + 2 H+ in the cytosol. Gtp Diphosphokinase (EC 2.7.6.5), encoded by pgi:PG_1530 or pgi:PG_1648 or pgi:PG_1808.
- H2O + Guanosine 5'-triphosphate,3'-diphosphate -> Phosphate + H+ + Guanosine 3',5'-bis(diphosphate) in the cytosol. Guanosine-5'-Triphosphate,3'-Diphosphate Pyrophosphatase (EC 3.6.1.11, 3.6.1.40), encoded by tav:G4V39_10830 or pgi:PG_1739.
- Guanosine 3',5'-bis(diphosphate) + H2O -> PPi + GDP in the cytosol. Guanosine-3',5'-bis(diphosphate) 3'-pyrophosphohydrolase (EC 3.1.7.2), encoded by pgi:PG_1648 or pgi:PG_1808.
- dGTP + H2O <-> Deoxyguanosine + H+ + Triphosphate in the cytosol. dGTP triphosphohydrolase (EC 3.1.5.1), encoded by pgi:PG_2003.
- H2O + AMP -> Adenosine + Phosphate in the cytosol. 5'-Nucleotidase (EC 3.1.3.5), encoded by ack:C380_11890 or acra:BSY15_3570 or csh:Closa_3590 or bxy:BXY_10430 or pgi:PG_2163.
- Phosphate + Adenosine <-> Adenine + Ribose 1-phosphate in the cytosol. Purine Nucleoside Phosphorylase (EC 2.4.2.1), encoded by pgi:PG_0558.
- H2O + AMP <-> Adenine + alpha-D-Ribose 5-phosphate in the cytosol. Amp Phosphoribohydrolase (EC 3.2.2.4), encoded by pgi:PG_0948.
- Adenine + deoxyribose-1-phosphate -> Phosphate + Deoxyadenosine in the cytosol. Deoxyadenosine:orthophosphate ribosyltransferase (EC 2.4.2.1), encoded by pgi:PG_0558.
- PRPP + Adenine -> PPi + AMP + H+ in the cytosol. ADENPRIBOSYLTRAN-RXN (EC 2.4.2.7, 2.4.2.8), encoded by pgi:PG_0792.
- HYXN + Ribose 1-phosphate -> Phosphate + Inosine in the cytosol. Inosine:Phosphate Alpha-D-Ribosyltransferase (EC 2.4.2.1, 2.4.2.15), encoded by pgi:PG_0558.
- H2O + IMP <-> Inosine + Phosphate in the cytosol. 5'-AMP nucleotidase (EC 3.1.3.5, 3.1.3.99), encoded by ack:C380_11890 or acra:BSY15_3570 or csh:Closa_3590 or bxy:BXY_10430 or pgi:PG_2163.
- XAN + Ribose 1-phosphate -> Phosphate + Xanthosine in the cytosol. Xanthosine:Orthophosphate Ribosyltransferase (EC 2.4.2.-, 2.4.2.1), encoded by pgi:PG_0558.
- Guanine + Ribose 1-phosphate -> Phosphate + Guanosine in the cytosol. Purine Nucleoside Phosphorylase (EC 2.4.2.1, 2.4.2.15), encoded by pgi:PG_0558.
- GMP + H2O <-> Guanosine + Phosphate in the cytosol. 5'-AMP nucleotidase (EC 3.1.3.5), encoded by ack:C380_11890 or acra:BSY15_3570 or csh:Closa_3590 or bxy:BXY_10430 or pgi:PG_2163.
- dAMP + H2O -> Deoxyadenosine + Phosphate in the cytosol. 2'-Deoxyadenosine 5'-monophosphate phosphohydrolase (EC 3.1.3.5), encoded by ack:C380_11890 or acra:BSY15_3570 or csh:Closa_3590 or bxy:BXY_10430 or pgi:PG_2163.
- ATP + H+ + dAMP <-> dADP + ADP in the cytosol. Atp:Damp Phosphotransferase (EC 2.7.4.11, 2.7.4.3), encoded by pgi:PG_0791.
- ADP + trdrd <-> H2O + dADP + trdox in the cytosol. 2'-Deoxyadenosine 5'-diphosphate:oxidized-thioredoxin (EC 1.17.4.1), encoded by erb:A4V01_17815 or pgi:PG_1129.
- GDP + trdrd <-> H2O + dGDP + trdox in the cytosol. 2'-Deoxyguanosine 5'-diphosphate:oxidized-thioredoxin (EC 1.17.4.1), encoded by erb:A4V01_17815 or pgi:PG_1129.
- ATP + H+ + dGMP <-> dGDP + ADP in the cytosol. Dgmp Phosphotransferase (EC 2.7.4.12, 2.7.4.8), encoded by pgi:PG_0512.
- ATP + AMP + H+ <-> 2 ADP in the cytosol. Adenylokinase (EC 2.7.4.3), encoded by pgi:PG_0791.
- ApppA + H2O -> ADP + AMP + H+ in the cytosol. Bis(5'-Adenosyl)-Triphosphatase (EC 3.6.1.29), encoded by kba:A0U89_01885.
- 5'-Phosphoribosyl-4-carboxy-5-aminoimidazole -> 5-phosphoribosyl-5-carboxyaminoimidazole + H+ in the cytosol. 5-carboxyamino-1-(5-phospho-D-ribosyl)imidazole carboxymutase (EC 5.4.99.18), encoded by pgi:PG_0951.
- ATP + L-Aspartate + 5'-Phosphoribosyl-4-carboxy-5-aminoimidazole -> SAICAR + ADP + Phosphate + 2 H+ in the cytosol. Phosphoribosylaminoimidazole-Succinocarboxamide Synthetase (EC 6.3.2.6), encoded by pgi:PG_0976.
- SAICAR <-> AICAR + Fumarate in the cytosol. 6-N-(1,2-Dicarboxyethyl)Amp Amp-Lyase (EC 4.3.2.2), encoded by pgi:PG_1123.
- Adenylosuccinate <-> AMP + Fumarate in the cytosol. 6-N-(1,2-dicarboxyethyl)AMP AMP-lyase (EC 4.3.2.2), encoded by pgi:PG_1123.
- 10-Formyltetrahydrofolate + AICAR <-> FAICAR + Tetrahydrofolate in the cytosol. 10-Formyltetrahydrofolate:5'-phosphoribosyl-5-amino-4- (EC 2.1.2.3), encoded by pgi:PG_1397.
- 10-Formyltetrahydrofolate + GAR <-> H+ + Tetrahydrofolate + N-Formyl-GAR in the cytosol. Phosphoribosylglycinamide Formyltransferase (EC 2.1.2.2), encoded by pgi:PG_1766.
- H2O + ATP + L-Glutamine + N-Formyl-GAR -> ADP + Phosphate + L-Glutamate + H+ + 5'-Phosphoribosylformylglycinamidine in the cytosol. Phosphoribosylformylglycinamidine Synthase (EC 6.3.5.3), encoded by pgi:PG_0296.
- 5'-Phosphoribosylformylglycinamidine + ATP <-> AIR + ADP + Phosphate + H+ in the cytosol. Phosphoribosylformylglycinamidine Cyclo-Ligase (EC 6.3.3.1), encoded by pgi:PG_0075.
- FAICAR -> H2O + IMP in the cytosol. IMP 1,2-hydrolase (decyclizing) (EC 2.1.2.3, 3.5.4.10), encoded by pgi:PG_1397.
- IMP + H2O + NAD <-> XMP + NADH + H+ in the cytosol. IMP dehydrogenase (EC 1.1.1.205), encoded by tko:TK0194 or mig:Metig_1011 or pgi:PG_0523.
- H2O + XMP -> Xanthosine + Phosphate in the cytosol. Xanthosine 5'-Phosphate Phosphohydrolase (EC 3.1.3.5), encoded by ack:C380_11890 or acra:BSY15_3570 or csh:Closa_3590 or bxy:BXY_10430 or pgi:PG_2163.
- ATP + NH3 + XMP -> PPi + AMP + 3 H+ + GMP in the cytosol. Gmp Synthetase (EC 6.3.4.1, 6.3.5.2), encoded by pgi:PG_0589.
- ATP + H+ + GMP <-> ADP + GDP in the cytosol. Guanylate Kinase (EC 2.7.4.8), encoded by pgi:PG_0512.
- H2O + ATP + L-Glutamine + XMP -> PPi + AMP + L-Glutamate + 3 H+ + GMP in the cytosol. GMP synthase (EC 6.3.5.2), encoded by pgi:PG_0589.
- GTP + L-Aspartate + IMP -> GDP + Adenylosuccinate + Phosphate + 2 H+ in the cytosol. ADENYLOSUCCINATE-SYNTHASE-RXN (EC 6.3.4.4), encoded by pgi:PG_0464.
- PRPP + Guanine -> PPi + H+ + GMP in the cytosol. Diphosphate 5-Phospho-Alpha-D-Ribosyltransferase (EC 2.4.2.22, 2.4.2.7, 2.4.2.8), encoded by pgi:PG_2147 or pgi:PG_0792.
- Guanine + deoxyribose-1-phosphate -> Phosphate + Deoxyguanosine in the cytosol. Deoxyguanosine:orthophosphate ribosyltransferase (EC 2.4.2.1, 2.4.2.4), encoded by pgi:PG_0558.
- HYXN + deoxyribose-1-phosphate -> Deoxyinosine + Phosphate in the cytosol. Deoxyinosine:orthophosphate ribosyltransferase (EC 2.4.2.1, 2.4.2.4), encoded by pgi:PG_0558.
- 2',3'-Cyclic GMP + H2O <-> Gp + H+ in the cytosol. 2',3'-Cyclic GMP 3'-nucleotidohydrolase (EC 3.1.4.16), encoded by pgi:PG_0171.
- H2O + Gp -> Phosphate + Guanosine in the cytosol. 3'-nucleotidase (GMP) (EC 3.1.3.6), encoded by pgi:PG_0171.
- 2',3'-Cyclic AMP + H2O <-> 3'-AMP + H+ in the cytosol. 2',3'-Cyclic AMP 3'-nucleotidohydrolase (EC 3.1.4.16), encoded by pgi:PG_0171.
- H2O + 3'-AMP -> Phosphate + Adenosine in the cytosol. 3'-Adenosine monophosphate phosphohydrolase (EC 3.1.3.6), encoded by pgi:PG_0171.
- ATP + APS -> AppppA + Sulfate + H+ in the cytosol. APS:ATP adenylyltransferase (EC 2.7.7.53), encoded by mmal:CKJ54_13250.
- ATP + ADP -> Phosphate + H+ + AppppA in the cytosol. ADP:ATP adenylyltransferase (EC 2.7.7.53), encoded by mmal:CKJ54_13250.
- H2O + L-Glutamine + PRPP -> PPi + L-Glutamate + H+ + 5-Phosphoribosylamine in the cytosol. Glutamine Ribosylpyrophosphate 5-Phosphate Amidotransferase (EC 2.4.2.14), encoded by pgi:PG_0528 or dpd:Deipe_0718.
- 5-Phosphoribosylamine + ATP + Glycine -> GAR + ADP + Phosphate + H+ in the cytosol. Phosphoribosylglycinamide Synthetase (EC 6.3.4.13), encoded by pgi:PG_1360.
- dITP + H2O -> dIMP + PPi + 2 H+ in the cytosol. 2'-Deoxyinosine-5'-triphosphate pyrophosphohydrolase (EC 3.6.1.-, 3.6.1.19), encoded by pgi:PG_1703 or pgi:PG_1603.
- XTP + H2O -> PPi + 2 H+ + XMP in the cytosol. XTP pyrophosphohydrolase (EC 3.6.1.-, 3.6.1.19, 3.6.1.66), encoded by pgi:PG_1703 or pgi:PG_1603.
- H2O + GTP -> PPi + 2 H+ + GMP in the cytosol. GTP diphosphohydrolase (diphosphate-forming) (EC 3.6.1.19, 3.6.1.8), encoded by pgi:PG_1703 or pgi:PG_1603.
- H2O + dGTP -> PPi + 2 H+ + dGMP in the cytosol. 2'-Deoxyguanosine 5'-triphosphate diphosphohydrolase (EC 3.6.1.-, 3.6.1.19), encoded by pgi:PG_1703 or pgi:PG_1603.
- dGMP + H2O -> Phosphate + Deoxyguanosine in the cytosol. 2'-Deoxyguanosine 5'-monophosphate phosphohydrolase (EC 3.1.3.5), encoded by ack:C380_11890 or acra:BSY15_3570 or csh:Closa_3590 or bxy:BXY_10430 or pgi:PG_2163.
- H2O + ITP -> PPi + 2 H+ + IMP in the cytosol. Inosine 5'-triphosphate pyrophosphohydrolase (EC 3.6.1.-, 3.6.1.19, 3.6.1.8), encoded by pgi:PG_1703 or pgi:PG_1603.
- PRPP + HYXN -> PPi + H+ + IMP in the cytosol. Hypoxanthine Phosphoribosyltransferase (EC 2.4.2.8), encoded by pgi:PG_0792.
- H2O + H+ + Guanine -> NH3 + XAN in the cytosol. Guanine Deaminase (EC 3.5.4.3), encoded by pgt:PGTDC60_0572.
- XAN + PRPP -> PPi + H+ + XMP in the cytosol. Xmp:Pyrophosphate Phosphoribosyltransferase (EC 2.4.2.22, 2.4.2.8), encoded by pgi:PG_2147 or pgi:PG_0792.

Subsystem: Purine metabolism